One subsystem of KBase model GCF_000092105.1, a genome-scale metabolic model of Planctopirus limnophila DSM 3776: 5 reactions and 2 genes.
The model file names no subsystems; reactions are grouped by the subsystem or pathway that their identifiers have in BiGG, VMH, KEGG or MetaCyc, so a group may be only a fragment of its pathway.

- 2-Oxoglutarate + L-Isoleucine <-> L-Glutamate + 3MOP in the cytosol. L-Isoleucine:2-oxoglutarate aminotransferase (EC 2.6.1.42), encoded by PLIM_RS18235. KEGG R02199.
- 2-Oxoglutarate + L-Valine <-> L-Glutamate + 3-Methyl-2-oxobutanoate in the cytosol. L-Valine:2-oxoglutarate aminotransferase (EC 2.6.1.42, 2.6.1.6), encoded by PLIM_RS18235. KEGG R01214.
- 2-Oxoglutarate + L-Leucine <-> L-Glutamate + 4MOP in the cytosol. L-Leucine:2-oxoglutarate aminotransferase (EC 2.6.1.42, 2.6.1.6, 2.6.1.67), encoded by PLIM_RS18235. KEGG R01090.
- H2O + Methacrylyl-CoA <-> (S)-3-Hydroxyisobutyryl-CoA in the cytosol. (S)-3-Hydroxyisobutyryl-CoA hydro-lyase (EC 4.2.1.17), encoded by PLIM_RS07770. KEGG R04224.
- 2-methyl-3-hydroxy-butyryl-CoA <-> H2O + Tiglyl-CoA in the cytosol. (2S,3S)-3-Hydroxy-2-methylbutanoyl-CoA hydro-liase (EC 4.2.1.17), encoded by PLIM_RS07770. KEGG R04204.

Genes: PLIM_RS18235, PLIM_RS07770

Subsystem: Valine, leucine and isoleucine degradation